One subsystem of AGORA 1.03 Bradyrhizobium elkanii USDA 76, a genome-scale metabolic model of Bradyrhizobium elkanii USDA 76: 7 reactions and 9 genes.

1. carbamate hydro-lyase
   Cyanate + H2O -> Carbamate  (cytosol)
   Genes: g.32186.CDS.6674

2. carbamate hydro-lyase
   Carbamate + 2 H+ <-> CO2 + Ammonium  (cytosol)
   Genes: g.32186.CDS.6674

3. Nitrogenase
   16 ATP + 8 Reduced ferredoxin + 16 H2O + 2 Nitrogen -> 16 ADP + 8 Oxidized ferredoxin + 2 Hydrogen + 12 H+ + 4 Ammonium + 16 phosphate  (cytosol)
   Genes: g.32186.CDS.3931 or g.32186.CDS.3844 or g.32186.CDS.2986

4. Nitrate reductase (Ubiquinol-8)
   2 H+ [cytosol] + Nitrate [cytosol] + Ubiquinol-8 [cytosol] -> H2O [cytosol] + 2 H+ [extracellular space] + Nitrite [cytosol] + Ubiquinone-8 [cytosol]
   Genes: 398525.3.peg.8834 and 398525.3.peg.8835 and 398525.3.peg.8836 and 398525.3.peg.8837

5. Nitrate reductase (Menaquinol-8)
   2 H+ [cytosol] + Menaquinol 8 [cytosol] + Nitrate [cytosol] -> H2O [cytosol] + 2 H+ [extracellular space] + Menaquinone 8 [cytosol] + Nitrite [cytosol]
   Genes: 398525.3.peg.8834 and 398525.3.peg.8835 and 398525.3.peg.8836 and 398525.3.peg.8837

6. nitrate reductase NADH
   H+ + NADH + Nitrate -> H2O + NAD+ + Nitrite  (cytosol)
   Genes: 398525.3.peg.6356

7. nitrate reductase NADPH
   H+ + NADPH + Nitrate -> H2O + NADP+ + Nitrite  (cytosol)
   Genes: 398525.3.peg.6356

Genes: g.32186.CDS.6674, g.32186.CDS.3931, g.32186.CDS.3844, g.32186.CDS.2986, 398525.3.peg.8834, 398525.3.peg.8835, 398525.3.peg.8836, 398525.3.peg.8837, 398525.3.peg.6356

Subsystem: Nitrogen metabolism